Lactobacillus paracasei NRIC 0644 (Tjmoutinho/Lactobacillus): Exchange and demand reactions
Organism: Lacticaseibacillus paracasei NRIC 0644
105 reactions.

Boundary reactions, extracellular, both ways: H+; L-methionine R-oxide; Pb; Glycine; L-alanylglycine; ala-L-Thr-L; ala-L-glu-L; Salicin; Cd2+; GLUM; D-Fructose; Glycerol-3-phosphate; H2O; Cu2+; D-Mannitol; Cys-Gly; GLCN; NH3; hexanesulfonate; Fe2+; Maltose; Glycerol; Gly-Met; Phosphate; L-Methionine; Choline sulfate; Zn2+; Choline; ala-L-asp-L; Sucrose; Melibiose; ethanesulfonate; Dulcose; Taurine; Gly-Phe; D-Serine; L-Serine; D-Methionine; N-Acetyl-D-glucosamine; Butyro-betaine; Gly-Cys; Ursin; LACT; XAN; Gly-Gln; Riboflavin; Amylotriose; Sorbitol; D-Alanine; Mg; D-Mannose; Thyminose; Isethionate; butanesulfonate; L-Lysine; BET; Gly-Tyr; fe3; Na+; Mn2+; Co2+; ARSENOBETAINE; L-Methionine S-oxide; Hg2+; Ala-Leu; L-Cysteate; gly-asp-L; D-Glucose; MOPS; TRHL; D-Ribose; crotonobetaine; Sulfoacetate; gly-pro-L; Maltohexaose; Gly-Leu; O2; gly-glu-L; methanesulfonate; Ala-Gln; Uracil; L-Glutamine; met-L-ala-L; gly-asn-L; K+; Ala-His; Thiamin; CELB; L-Inositol; CO2; L-Valine; L-Isoleucine; Nicotinamide ribonucleotide; PAN; L-Arginine; Spermidine; L-Tryptophan; Sulfate; Menaquinone 7; Heme; Cl-; ocdca; Folate; Ca2+.

Boundary reactions, cytosol, both ways: Biomass.